One subsystem of AGORA2 Escherichia coli DEC2D, a genome-scale metabolic model of Escherichia coli DEC2D, version 2.01: 4 reactions and 9 genes.

reaction | equation | compartment | EC | gene rule | PMID
geranyl-diphosphate diphosphate-lyase [(3R)-linalool-forming] | Geranyl diphosphate + H2O <-> (3R)-Linalool + Diphosphate | cytosol | - | BE94_RS17555 or WP_001295939.1 | -
geranial:NAD+ oxidoreductase | H2O + NAD+ + trans-Citral <-> Geranic acid + 2 H+ + NADH | cytosol | - | WP_000799949.1 or BE94_RS04815 or WP_001289165.1 | -
3-hydroxy-5-methylhex-4-enoyl-CoA:NAD+ oxidoreductase | 3-Hydroxy-5-methylhex-4-enoyl-CoA + NAD+ <-> 5-Methyl-3-oxo-4-hexenoyl-CoA + H+ + NADH | cytosol | - | BE94_RS02450 or BE94_RS10115 | -
3-hydroxy-3-(4-methylpent-3-en-1-yl)glutaryl-CoA acetate-lyase | 3-Hydroxy-3-(4-methylpent-3-en-1-yl)glutaryl-CoA <-> 7-Methyl-3-oxo-6-octenoyl-CoA + Acetate | cytosol | - | WP_000224709.1 or BE94_RS05730 | -

Genes: BE94_RS17555, WP_001295939.1, WP_000799949.1, BE94_RS04815, WP_001289165.1, BE94_RS02450, BE94_RS10115, WP_000224709.1, BE94_RS05730

Subsystem: Geraniol degradation